Pathway: Nitrogen metabolism - Methanobacterium sp. MB1
KEGG pathway meth00910
Organism: Methanobacterium sp. MB1 (Prokaryotes > Archaea > Methanobacteriota > Methanobacterium)
The steps and any description are KEGG's general ones. This genome's genes are matched to them by orthology.
Class: Metabolism > Energy metabolism

[Reactions]
  Nitrogen => Ammonia. 16 ATP + Nitrogen + 8 Reduced ferredoxin + 8 H+ + 16 H2O <=> 16 Orthophosphate + 16 ADP + 8 Oxidized ferredoxin + 2 Ammonia + Hydrogen (R05185, EC 1.18.6.1). Catalysed by nitrogenase molybdenum-iron protein alpha chain: nifD (MBMB1_0127), MBMB1_1161; nitrogenase iron protein NifH: nifH1 (MBMB1_0130), nifH3 (MBMB1_1163); nitrogenase molybdenum-iron protein beta chain: nifK (MBMB1_0126), MBMB1_1162.
  Ammonia => L-Glutamine. ATP + L-Glutamate + Ammonia <=> ADP + Orthophosphate + L-Glutamine (R00253, EC 6.3.1.2). Catalysed by glutamine synthetase: glnA1 (MBMB1_0148), glnA3 (MBMB1_0586).
  L-Glutamate <=> Ammonia. L-Glutamate + NADP+ + H2O <=> 2-Oxoglutarate + Ammonia + NADPH + H+ (R00248, EC 1.4.1.4). Catalysed by glutamate dehydrogenase (NADP+): gdh (MBMB1_0817).
  CO2 => HCO3-. HCO3- + H+ <=> CO2 + H2O (R10092, EC 4.2.1.1). Catalysed by carbonic anhydrase: MBMB1_0084; carbonic anhydrase: MBMB1_0405.
  Hydroxylamine => Ammonia. Ammonia + NAD+ + H2O <=> Hydroxylamine + NADH + H+ (R00143, EC 1.7.99.1). Catalysed by hydroxylamine reductase: hcp (MBMB1_0191).

[Modules complete in this genome]
  Nitrogen fixation, nitrogen => ammonia (M00175)
